One subsystem of Tdel_smetana (saranicolesousa/S4WC), a genome-scale metabolic model of an organism or community that the file does not name: 7 reactions and 6 genes.
The model file names no subsystems; reactions are grouped by the subsystem or pathway that their identifiers have in BiGG, VMH, KEGG or MetaCyc, so a group may be only a fragment of its pathway.

1. 1-(5-phospho-D-ribosyl)-ATP:diphosphate phospho-D-ribosyl-transferase (2.4.2.17)
   ATP(4-) + 5-O-phosphonato-alpha-D-ribofuranosyl diphosphate(5-) → diphosphate(3-) + 1-(5-phospho-beta-D-ribosyl)-ATP(6-)  (cytosol)
   Genes: CCE94071

2. Phosphoribosyl-ATP pyrophosphohydrolase (3.6.1.31)
   water + 1-(5-phospho-beta-D-ribosyl)-ATP(6-) → H+ + diphosphate(3-) + 1-(5-phosphonato-beta-D-ribosyl)-5'-AMP(4-)  (cytosol)
   Genes: CCE91546

3. 1-(5-phospho-D-ribosyl)-AMP 1.6-hydrolase (3.5.4.19)
   water + 1-(5-phosphonato-beta-D-ribosyl)-5'-AMP(4-) → 1-(5-phospho-beta-D-ribosyl)-5-[(5-phospho-beta-D-ribosylamino)methylideneamino]imidazole-4-carboxamide(4-)  (cytosol)
   Genes: CCE91546

4. N-(5'-phospho-D-ribosylformimino)-5-amino-1- (5''-phospho-D-ribosyl)-4-imidazolecarboxamide ketol-isomerase (5.3.1.16)
   1-(5-phospho-beta-D-ribosyl)-5-[(5-phospho-beta-D-ribosylamino)methylideneamino]imidazole-4-carboxamide(4-) → 5-[(5-phospho-1-deoxy-D-ribulos-1-ylimino)methylamino]-1-(5-phospho-beta-D-ribosyl)imidazole-4-carboxamide(4-)  (cytosol)
   Genes: CCE94113

5. D-erythro-1-(Imidazol-4-yl)glycerol 3-phosphate hydro-lyase (4.2.1.19)
   D-erythro-1-(imidazol-4-yl)glycerol 3-phosphate(2-) → water + 3-(imidazol-4-yl)-2-oxopropyl phosphate(2-)  (cytosol)
   Genes: CCE89889

6. 5-Amino-2-oxopentanoate:2-oxoglutarate aminotransferase (2.6.1.9)
   L-glutamate + 3-(imidazol-4-yl)-2-oxopropyl phosphate(2-) → 2-oxoglutarate + L-histidinol phosphate(1-)  (cytosol)
   Genes: CCE91298

7. L-histidinol-phosphate phosphohydrolase (3.1.3.15)
   water + L-histidinol phosphate(1-) → L-histidinol(1+) + hydrogenphosphate  (cytosol)
   Genes: CCE91803

Subsystem: Histidine metabolism